One subsystem of AGORA2 Bacteroides uniformis ATCC 8492, a genome-scale metabolic model of Bacteroides uniformis ATCC 8492, version 2.01: 10 reactions and 11 genes.

1. 4-hydroxy-tetrahydrodipicolinate synthase
   L-Aspartate 4-semialdehyde + Pyruvate <-> 4-hydroxy-tetrahydrodipicolinate + H2O + H+  (cytosol)
   Genes: 411479.1.2100.peg

2. 4-hydroxy-tetrahydrodipicolinate reductase
   4-hydroxy-tetrahydrodipicolinate + H+ + NADH <-> H2O + NAD+ + 2,3,4,5-Tetrahydrodipicolinate  (cytosol)
   Genes: 411479.1.1231.peg

3. L,L-diaminopimelate aminotransferase, EC 2.6.1.83
   LL-2,6-Diaminoheptanedioate + 2-Oxoglutarate <-> L-glutamate + H2O + H+ + 2,3,4,5-Tetrahydrodipicolinate  (cytosol)
   Genes: 411479.1.3740.peg

4. N-acetyl-L,L-diaminopimelate deacetylase, EC 3.5.1.47
   H2O + N6-Acetyl-LL-2,6-diaminoheptanedioate <-> LL-2,6-Diaminoheptanedioate + Acetate  (cytosol)
   Genes: 411479.1.1985_17.peg

5. diaminopimelate epimerase, EC 5.1.1.7
   LL-2,6-Diaminoheptanedioate <-> meso-2,6-Diaminoheptanedioate  (cytosol)
   Genes: 411479.1.1741.peg

6. diaminopimelate decarboxylase, EC 4.1.1.20
   meso-2,6-Diaminoheptanedioate + H+ -> CO2 + L-lysine  (cytosol)
   Genes: 411479.10.peg.3810

7. Lysine 2,3-aminomutase (EC 5.4.3.2)
   L-lysine <-> (3S)-3,6-Diaminohexanoate  (cytosol)
   Genes: 411479.1.peg.1454

8. dihydrodipicolinate synthase, EC 4.3.3.7
   L-Aspartate 4-semialdehyde + Pyruvate -> 2,3-Dihydrodipicolinate + 2 H2O + H+  (cytosol)
   Genes: 411479.10.peg.2100 or 411479.10.peg.2787

9. dihydrodipicolinate reductase (NADPH), EC 1.3.1.26
   2,3-Dihydrodipicolinate + H+ + NADPH -> NADP+ + 2,3,4,5-Tetrahydrodipicolinate  (cytosol)
   Genes: 411479.10.peg.1231

10. L-2-Amino-6-oxopimelate conversion to 2,3,4,5-Tetrahydrodipicolinate (spontaneous)
   L-2-Amino-6-oxopimelate -> H2O + H+ + 2,3,4,5-Tetrahydrodipicolinate  (cytosol)
   Genes: 411479.1.1984_12.peg

Subsystem: Lysine metabolism